One subsystem of SRR9275420.asm1 (Gibbons-Lab/2021_microbiome_course_data), a genome-scale metabolic model of an organism or community that the file does not name: 201 reactions and 104 genes (part 1 of 2).
The model file names no subsystems; reactions are grouped by the subsystem or pathway that their identifiers have in BiGG, VMH, KEGG or MetaCyc, so a group may be only a fragment of its pathway.

reaction | equation | compartment | EC | gene rule | PMID
1,2 diacylglycerol transport via flipping (periplasm to cytoplasm, n-C14:0) | 1,2-Diacyl-sn-glycerol (ditetradecanoyl, n-C14:0) [periplasm] => 1,2-Diacyl-sn-glycerol (ditetradecanoyl, n-C14:0) [cytosol] | several | - | - | -
1,2 diacylglycerol transport via flipping (periplasm to cytoplasm, n-C14:1) | 1,2-Diacyl-sn-glycerol (ditetradec-7-enoyl, n-C14:1) [periplasm] => 1,2-Diacyl-sn-glycerol (ditetradec-7-enoyl, n-C14:1) [cytosol] | several | - | - | -
1,2 diacylglycerol transport via flipping (periplasm to cytoplasm, n-C16:0) | 1,2-Diacyl-sn-glycerol (dihexadecanoyl, n-C16:0) [periplasm] => 1,2-Diacyl-sn-glycerol (dihexadecanoyl, n-C16:0) [cytosol] | several | - | - | -
1,2 diacylglycerol transport via flipping (periplasm to cytoplasm, n-C16:1) | 1,2-Diacyl-sn-glycerol (dihexadec-9-enoyl, n-C16:1) [periplasm] => 1,2-Diacyl-sn-glycerol (dihexadec-9-enoyl, n-C16:1) [cytosol] | several | - | - | -
1,2 diacylglycerol transport via flipping (periplasm to cytoplasm, n-C18:0) | 1,2-Diacyl-sn-glycerol (dioctadecanoyl, n-C18:0) [periplasm] => 1,2-Diacyl-sn-glycerol (dioctadecanoyl, n-C18:0) [cytosol] | several | - | - | -
1,2 diacylglycerol transport via flipping (periplasm to cytoplasm, n-C18:1) | 1,2-Diacyl-sn-glycerol (dioctadec-11-enoyl, n-C18:1) [periplasm] => 1,2-Diacyl-sn-glycerol (dioctadec-11-enoyl, n-C18:1) [cytosol] | several | - | - | -
(R)-Propane-1,2-diol facilitated transport (periplasm) | (R)-Propane-1,2-diol [periplasm] <=> (R)-Propane-1,2-diol [cytosol] | several | - | k141_18_85 | -
(S)-Propane-1,2-diol facilitated transport (periplasm) | (S)-Propane-1,2-diol [periplasm] <=> (S)-Propane-1,2-diol [cytosol] | several | - | k141_18_85 | -
2 5 diketo D gluconate transport via proton symport  reversible  periplasm | 2,5-diketo-D-gluconate [periplasm] + H+ [periplasm] => 2,5-diketo-D-gluconate [cytosol] + H+ [cytosol] | several | - | - | -
2-Acyl-sn-glycero-3-phosphoethanolamine (n-C12:0) transporter via facilitated diffusion (periplasm) | 2-Acyl-sn-glycero-3-phosphoethanolamine (n-C12:0) [periplasm] => 2-Acyl-sn-glycero-3-phosphoethanolamine (n-C12:0) [cytosol] | several | - | - | -
2-Acyl-sn-glycero-3-phosphoethanolamine (n-C14:0) transporter via facilitated diffusion (periplasm) | 2-Acyl-sn-glycero-3-phosphoethanolamine (n-C14:0) [periplasm] => 2-Acyl-sn-glycero-3-phosphoethanolamine (n-C14:0) [cytosol] | several | - | - | -
2-Acyl-sn-glycero-3-phosphoethanolamine (n-C14:1) transporter via facilitated diffusion (periplasm) | 2-Acyl-sn-glycero-3-phosphoethanolamine (n-C14:1) [periplasm] => 2-Acyl-sn-glycero-3-phosphoethanolamine (n-C14:1) [cytosol] | several | - | - | -
2-Acyl-sn-glycero-3-phosphoethanolamine (n-C16:0) transporter via facilitated diffusion (periplasm) | 2-Acyl-sn-glycero-3-phosphoethanolamine (n-C16:0) [periplasm] => 2-Acyl-sn-glycero-3-phosphoethanolamine (n-C16:0) [cytosol] | several | - | - | -
2-Acyl-sn-glycero-3-phosphoethanolamine (n-C16:1) transporter via facilitated diffusion (periplasm) | 2-Acyl-sn-glycero-3-phosphoethanolamine (n-C16:1) [periplasm] => 2-Acyl-sn-glycero-3-phosphoethanolamine (n-C16:1) [cytosol] | several | - | - | -
2-Acyl-sn-glycero-3-phosphoethanolamine (n-C18:0) transporter via facilitated diffusion (periplasm) | 2-Acyl-sn-glycero-3-phosphoethanolamine (n-C18:0) [periplasm] => 2-Acyl-sn-glycero-3-phosphoethanolamine (n-C18:0) [cytosol] | several | - | - | -
2-Acyl-sn-glycero-3-phosphoethanolamine (n-C18:1) transporter via facilitated diffusion (periplasm) | 2-Acyl-sn-glycero-3-phosphoethanolamine (n-C18:1) [periplasm] => 2-Acyl-sn-glycero-3-phosphoethanolamine (n-C18:1) [cytosol] | several | - | - | -
2-Acyl-sn-glycero-3-phosphoglycerol (n-C12:0) transporter via facilitated diffusion (periplasm) | 2-Acyl-sn-glycero-3-phosphoglycerol (n-C12:0) [periplasm] => 2-Acyl-sn-glycero-3-phosphoglycerol (n-C12:0) [cytosol] | several | - | - | -
2-Acyl-sn-glycero-3-phosphoglycerol (n-C14:0) transporter via facilitated diffusion (periplasm) | 2-Acyl-sn-glycero-3-phosphoglycerol (n-C14:0) [periplasm] => 2-Acyl-sn-glycero-3-phosphoglycerol (n-C14:0) [cytosol] | several | - | - | -
2-Acyl-sn-glycero-3-phosphoglycerol (n-C14:1) transporter via facilitated diffusion (periplasm) | 2-Acyl-sn-glycero-3-phosphoglycerol (n-C14:1) [periplasm] => 2-Acyl-sn-glycero-3-phosphoglycerol (n-C14:1) [cytosol] | several | - | - | -
2-Acyl-sn-glycero-3-phosphoglycerol (n-C16:0) transporter via facilitated diffusion (periplasm) | 2-Acyl-sn-glycero-3-phosphoglycerol (n-C16:0) [periplasm] => 2-Acyl-sn-glycero-3-phosphoglycerol (n-C16:0) [cytosol] | several | - | - | -
2-Acyl-sn-glycero-3-phosphoglycerol (n-C16:1) transporter via facilitated diffusion (periplasm) | 2-Acyl-sn-glycero-3-phosphoglycerol (n-C16:1) [periplasm] => 2-Acyl-sn-glycero-3-phosphoglycerol (n-C16:1) [cytosol] | several | - | - | -
2-Acyl-sn-glycero-3-phosphoglycerol (n-C18:0) transporter via facilitated diffusion (periplasm) | 2-Acyl-sn-glycero-3-phosphoglycerol (n-C18:0) [periplasm] => 2-Acyl-sn-glycero-3-phosphoglycerol (n-C18:0) [cytosol] | several | - | - | -
2-Acyl-sn-glycero-3-phosphoglycerol (n-C18:1) transporter via facilitated diffusion (periplasm) | 2-Acyl-sn-glycero-3-phosphoglycerol (n-C18:1) [periplasm] => 2-Acyl-sn-glycero-3-phosphoglycerol (n-C18:1) [cytosol] | several | - | - | -
2 ketogluconate transporter | 2-Dehydro-D-gluconate [periplasm] + H+ [periplasm] => 2-Dehydro-D-gluconate [cytosol] + H+ [cytosol] | several | - | - | -
3,4DHBZ1t LPAREN pp RPAREN | 3,4-Dihydroxybenzoate [periplasm] + H+ [periplasm] => 3,4-Dihydroxybenzoate [cytosol] + H+ [cytosol] | several | - | k141_21_162 | -
5-Dehydro-D-gluconate transport via proton symport, reversible (periplasm) | 5-Dehydro-D-gluconate [periplasm] + H+ [periplasm] => 5-Dehydro-D-gluconate [cytosol] + H+ [cytosol] | several | - | k141_25_44 | -
4-aminobutyrate transport in via proton symport (periplasm) | 4-Aminobutanoate [periplasm] + H+ [periplasm] => 4-Aminobutanoate [cytosol] + H+ [cytosol] | several | - | k141_31_45 | -
N-Acetyl-D-glucosamine transport via PEP:Pyr PTS  (periplasm) | N-Acetyl-D-glucosamine [periplasm] + Phosphoenolpyruvate [cytosol] => N-Acetyl-D-glucosamine 6-phosphate [cytosol] + Pyruvate [cytosol] | several | - | k141_16_329 or k141_25_16 or (k141_16_329 and k141_25_16) | -
Adenine transport via proton symport (reversible) (periplasm) | Adenine [periplasm] + H+ [periplasm] => Adenine [cytosol] + H+ [cytosol] | several | - | k141_31_31 or k141_32_99 | -
D-alanyl-D-alanine (DalaDala) transport via ABC system (periplasm) | D-Alanyl-D-alanine [periplasm] + ATP [cytosol] + H2O [cytosol] => ADP [cytosol] + D-Alanyl-D-alanine [cytosol] + H+ [cytosol] + Phosphate [cytosol] | several | - | (k141_16_198 and k141_21_153) or (k141_16_198 and k141_21_153 and k141_21_185) or (k141_16_196 and k141_16_197 and k141_21_151 and k141_21_185) or (k141_16_197 and k141_16_198 and k141_21_153 and k141_21_185) or (k141_16_200 and k141_21_150 and k141_21_151 and k141_21_185) or (k141_16_196 and k141_16_197 and k141_16_200 and k141_21_151 and k141_21_185) or (k141_16_198 and k141_16_200 and k141_21_150 and k141_21_183 and k141_21_185) or (k141_16_200 and k141_21_150 and k141_21_151 and k141_21_183 and k141_21_185) | -
L-alanine transport via ABC system (periplasm) | L-Alanine [periplasm] + ATP [cytosol] + H2O [cytosol] => ADP [cytosol] + L-Alanine [cytosol] + H+ [cytosol] + Phosphate [cytosol] | several | - | (k141_16_244 and k141_16_245 and k141_16_246 and k141_16_247) or (k141_16_248 and k141_8_78 and k141_8_79 and k141_8_80 and k141_8_81) | -
L-alanine transport in via proton symport (periplasm) | L-Alanine [periplasm] + H+ [periplasm] => L-Alanine [cytosol] + H+ [cytosol] | several | - | k141_8_105 | -
L-arginine transport via ABC system (periplasm) | L-Arginine [periplasm] + ATP [cytosol] + H2O [cytosol] => ADP [cytosol] + L-Arginine [cytosol] + H+ [cytosol] + Phosphate [cytosol] | several | 3.6.3.21 | k141_16_215 or (k141_13_43 and k141_16_96) or (k141_16_215 and k141_16_94) or (k141_16_94 and k141_32_104) or (k141_16_94 and k141_32_317) or (k141_16_98 and k141_16_99) or (k141_13_11 and k141_16_174 and k141_16_216) or (k141_16_173 and k141_16_95 and k141_16_97) or (k141_16_174 and k141_16_216 and k141_32_317) or (k141_16_215 and k141_16_216 and k141_16_96) or (k141_13_11 and k141_16_174 and k141_16_94 and k141_32_297) | -
L lysine transport in via proton symport  periplasm | L-Arginine [periplasm] + H+ [periplasm] => L-Arginine [cytosol] + H+ [cytosol] | several | - | k141_18_38 | -
L-aspartate transport via ABC system (periplasm) | L-Aspartate [periplasm] + ATP [cytosol] + H2O [cytosol] => ADP [cytosol] + L-Aspartate [cytosol] + H+ [cytosol] + Phosphate [cytosol] | several | 3.6.3.21 | (k141_16_174 and k141_16_97) or (k141_16_95 and k141_16_97) or (k141_16_173 and k141_16_95 and k141_16_97) | -
L-aspartate uptake via facillitated diffusion | L-Aspartate [periplasm] <=> L-Aspartate [cytosol] | several | - | - | -
Beta-alanine transport in via proton symport (periplasm) | Beta-Alanine [periplasm] + H+ [periplasm] => Beta-Alanine [cytosol] + H+ [cytosol] | several | - | k141_8_105 | -
Bicarbonate transport via ABC system (periplasm) | ATP [cytosol] + H2O [cytosol] + Bicarbonate [periplasm] => ADP [cytosol] + H+ [cytosol] + Bicarbonate [cytosol] + Phosphate [cytosol] | several | - | k141_13_43 | -
Benzyl alcohol transport in via proton symport (periplasm) | Benzyl alcohol [periplasm] + H+ [periplasm] => Benzyl alcohol [cytosol] + H+ [cytosol] | several | - | - | -
Calcium transport via ABC system (periplasm) | ATP [cytosol] + Calcium [periplasm] + H2O [cytosol] => ADP [cytosol] + Calcium [cytosol] + H+ [cytosol] + Phosphate [cytosol] | several | 3.6.3.8 | k141_21_144 or k141_27_12 | -
Cellobiose transport via PEPPyr PTS | Cellobiose [extracellular space] + Phosphoenolpyruvate [cytosol] => 6-Phospho-beta-D-glucosyl-(1,4)-D-glucose [cytosol] + Pyruvate [cytosol] | several | - | k141_25_16 | -
L-Cysteinylglycine (Cys-Gly) transport via ABC system (periplasm) | ATP [cytosol] + Cys Gly [periplasm] + H2O [cytosol] => ADP [cytosol] + Cys Gly [cytosol] + H+ [cytosol] + Phosphate [cytosol] | several | - | (k141_16_196 and k141_16_197 and k141_21_151 and k141_21_185) or (k141_16_200 and k141_21_150 and k141_21_151 and k141_21_185) or (k141_16_196 and k141_16_197 and k141_16_200 and k141_21_151 and k141_21_185) or (k141_16_198 and k141_16_200 and k141_21_150 and k141_21_183 and k141_21_185) or (k141_16_200 and k141_21_150 and k141_21_151 and k141_21_183 and k141_21_185) | -
Chitobiose transport via PEP:Pyr PTS (periplasm) | N,N'-diacetylchitobiose [periplasm] + Phosphoenolpyruvate [cytosol] => Diacetylchitobiose-6-phosphate [cytosol] + Pyruvate [cytosol] | several | - | k141_25_16 | -
Chloramphenicol transport via diffusion  periplasm to cytosol | Chloramphenicol [periplasm] => Chloramphenicol [cytosol] | several | - | - | -
CO2 transporter via diffusion (periplasm) | CO2 [periplasm] <=> CO2 [cytosol] | several | - | none (spontaneous) | -
Creatine transport via proton symport  reversible  periplasm | Creatine cytosol [periplasm] + H+ [periplasm] => Creatine cytosol [cytosol] + H+ [cytosol] | several | - | k141_8_89 | -
L-carnitine transport via ABC system (periplasm) | ATP [cytosol] + L-Carnitine [periplasm] + H2O [cytosol] => ADP [cytosol] + L-Carnitine [cytosol] + H+ [cytosol] + Phosphate [cytosol] | several | - | k141_5_7 | -
Copper transport via ABC system (periplasm) | ATP [cytosol] + Copper [periplasm] + H2O [cytosol] => ADP [cytosol] + Copper [cytosol] + H+ [cytosol] + Phosphate [cytosol] | several | 3.6.3.4 | k141_32_17 or k141_3_12 | -
Co transport via diffusion (periplasm to cytosol) | Carbon monoxide [periplasm] <=> Carbon monoxide [cytosol] | several | - | none (spontaneous) | -
D-alanine transport via ABC peptide transporter | D-Alanine [periplasm] + ATP [cytosol] + H2O [cytosol] => ADP [cytosol] + D-Alanine [cytosol] + H+ [cytosol] + Phosphate [cytosol] | several | - | k141_16_244 and k141_16_245 and k141_16_246 and k141_16_247 | -
D-alanine transport in via proton symport (periplasm) | D-Alanine [periplasm] + H+ [periplasm] => D-Alanine [cytosol] + H+ [cytosol] | several | - | k141_8_105 | -
D-serine transport in via proton symport (periplasm) | H+ [periplasm] + D-Serine [periplasm] => H+ [cytosol] + D-Serine [cytosol] | several | - | k141_8_105 | -
1-deoxy-d-xyluose transport | 1-deoxy-D-xylulose [periplasm] + H+ [periplasm] => 1-deoxy-D-xylulose [cytosol] + H+ [cytosol] | several | - | - | -
Ethanolamine transport in via proton symport | Ethanolamine [periplasm] + H+ [periplasm] => Ethanolamine [cytosol] + H+ [cytosol] | several | - | k141_16_183 | -
Formaldehyde transport via diffusion (periplasm) | Formaldehyde [periplasm] <=> Formaldehyde [cytosol] | several | - | none (spontaneous) | -
Iron (II) transport via ABC system (GTP) (periplasm) | Fe2+ [periplasm] + GTP [cytosol] + H2O [cytosol] => Fe2+ [cytosol] + GDP [cytosol] + H+ [cytosol] + Phosphate [cytosol] | several | - | k141_16_53 | -
Iron (III) transport via ABC system (GTP) (periplasm) | Iron (Fe3+) [periplasm] + GTP [cytosol] + H2O [cytosol] => Iron (Fe3+) [cytosol] + GDP [cytosol] + H+ [cytosol] + Phosphate [cytosol] | several | - | k141_16_53 | -
Enterochelin transport2 via ABC system periplasm | ATP [cytosol] + Enterochelin [cytosol] + H2O [cytosol] => ADP [cytosol] + Enterochelin [periplasm] + H+ [cytosol] + Phosphate [cytosol] | several | - | k141_5_45 | -
Fructose transport via PEP:Pyr PTS (f6p generating) (periplasm) | D-Fructose [periplasm] + Phosphoenolpyruvate [cytosol] => D-Fructose 6-phosphate [cytosol] + Pyruvate [cytosol] | several | - | k141_25_16 | -
D-fructose transport via PEP:Pyr PTS (periplasm) | D-Fructose [periplasm] + Phosphoenolpyruvate [cytosol] => D-Fructose 1-phosphate [cytosol] + Pyruvate [cytosol] | several | - | k141_25_16 | -
Sn-glycerol-3-phosphocholine transport via ABC system (periplasm) | ATP [cytosol] + Sn-Glycero-3-phosphocholine [periplasm] + H2O [cytosol] => ADP [cytosol] + Sn-Glycero-3-phosphocholine [cytosol] + H+ [cytosol] + Phosphate [cytosol] | several | - | (k141_27_24 and k141_27_52) or (k141_18_22 and k141_27_24 and k141_27_51) | -
Sn-glycerol-3-phosphoethanolamine transport via ABC system (periplasm) | ATP [cytosol] + Sn-Glycero-3-phosphoethanolamine [periplasm] + H2O [cytosol] => ADP [cytosol] + Sn-Glycero-3-phosphoethanolamine [cytosol] + H+ [cytosol] + Phosphate [cytosol] | several | - | (k141_27_24 and k141_27_52) or (k141_18_22 and k141_27_24 and k141_27_51) | -
Sn-glycerol-3-phosphoglycerol transport via ABC system (periplasm) | ATP [cytosol] + Glycerophosphoglycerol [periplasm] + H2O [cytosol] => ADP [cytosol] + Glycerophosphoglycerol [cytosol] + H+ [cytosol] + Phosphate [cytosol] | several | - | (k141_27_24 and k141_27_52) or (k141_18_22 and k141_27_24 and k141_27_51) | -
Sn-glycerol-3-phosphoethanolamine transport via ABC system (periplasm) | ATP [cytosol] + Sn-Glycero-3-phospho-1-inositol [periplasm] + H2O [cytosol] => ADP [cytosol] + Sn-Glycero-3-phospho-1-inositol [cytosol] + H+ [cytosol] + Phosphate [cytosol] | several | - | (k141_27_24 and k141_27_52) or (k141_18_22 and k141_27_24 and k141_27_51) | -
D-galactose transport via ABC system (periplasm) | ATP [cytosol] + D-Galactose [periplasm] + H2O [cytosol] => ADP [cytosol] + D-Galactose [cytosol] + H+ [cytosol] + Phosphate [cytosol] | several | 3.6.3.17 | k141_16_84 or (k141_16_82 and k141_16_83 and k141_16_85) or (k141_16_82 and k141_16_83 and k141_16_84 and k141_16_85) | -
D-galactose transport in via proton symport (periplasm) | D-Galactose [periplasm] + H+ [periplasm] => D-Galactose [cytosol] + H+ [cytosol] | several | - | k141_5_43 | -
D-gluconate transport via proton symport, reversible (periplasm) | D-Gluconate [periplasm] + H+ [periplasm] => D-Gluconate [cytosol] + H+ [cytosol] | several | - | k141_25_44 | -
D-glucose transport via ABC system (periplasm) | ATP [cytosol] + D-Glucose [periplasm] + H2O [cytosol] => ADP [cytosol] + D-Glucose [cytosol] + H+ [cytosol] + Phosphate [cytosol] | several | 3.6.3.17 | k141_16_84 or (k141_16_269 and k141_27_24 and k141_27_51) | -
D-glucose transport via PEP:Pyr PTS (periplasm) | D-Glucose [periplasm] + Phosphoenolpyruvate [cytosol] => D-Glucose 6-phosphate [cytosol] + Pyruvate [cytosol] | several | - | k141_25_16 | -
D-glucose transport in via proton symport (periplasm) | D-Glucose [periplasm] + H+ [periplasm] => D-Glucose [cytosol] + H+ [cytosol] | several | - | k141_5_43 | -
L-glutamine transport via ABC system (periplasm) | ATP [cytosol] + L-Glutamine [periplasm] + H2O [cytosol] => ADP [cytosol] + L-Glutamine [cytosol] + H+ [cytosol] + Phosphate [cytosol] | several | 3.6.3.21 | (k141_16_215 and k141_16_99) or (k141_16_97 and k141_16_99) or (k141_16_98 and k141_16_99) | -
Glutarate reversible transport via symport  periplasm | Glutarate [periplasm] + H+ [periplasm] => Glutarate [cytosol] + H+ [cytosol] | several | - | - | -
L-glutamate transport via ABC system (periplasm) | ATP [cytosol] + L-Glutamate [periplasm] + H2O [cytosol] => ADP [cytosol] + L-Glutamate [cytosol] + H+ [cytosol] + Phosphate [cytosol] | several | 3.6.3.21 | (k141_16_174 and k141_16_97) or (k141_16_95 and k141_16_97) or (k141_16_173 and k141_16_95 and k141_16_97) | -
Glyceraldehyde facilitated diffusion (periplasm) | D-Glyceraldehyde [periplasm] <=> D-Glyceraldehyde [cytosol] | several | - | k141_18_85 | -
Sn-Glycerol 3-phosphate transport via ABC system (periplasm) | ATP [cytosol] + Glycerol 3-phosphate [periplasm] + H2O [cytosol] => ADP [cytosol] + Glycerol 3-phosphate [cytosol] + H+ [cytosol] + Phosphate [cytosol] | several | 3.6.3.20 | (k141_27_24 and k141_27_52) or (k141_18_22 and k141_27_24 and k141_27_51) | -
Glycerol transport via channel (periplasm) | Glycerol [cytosol] <=> Glycerol [periplasm] | several | - | k141_18_85 (can also be spontaneous) | -
Guanine transport in via proton symport (periplasm) | Guanine [periplasm] + H+ [periplasm] => Guanine [cytosol] + H+ [cytosol] | several | - | k141_31_31 or k141_32_99 | -
Guanine transport via diffusion (periplasm) | Guanine [periplasm] <=> Guanine [cytosol] | several | - | k141_31_31 | -
H2O transport via diffusion (periplasm) | H2O [periplasm] <=> H2O [cytosol] | several | - | k141_32_226 (can also be spontaneous) | -
Mercury  Hg2  transport via diffusion  periplasm to cytoplasm | Mercury charged 2 [periplasm] => Mercury charged 2 [cytosol] | several | - | - | -
L-histidine transport via ABC system (periplasm) | ATP [cytosol] + H2O [cytosol] + L-Histidine [periplasm] => ADP [cytosol] + H+ [cytosol] + L-Histidine [cytosol] + Phosphate [cytosol] | several | 3.6.3.21 | (k141_13_43 and k141_16_217) or (k141_16_215 and k141_16_217) or (k141_16_94 and k141_32_104) or (k141_16_173 and k141_16_95 and k141_16_97) or (k141_16_215 and k141_16_217 and k141_16_94) or (k141_16_248 and k141_8_78 and k141_8_79 and k141_8_80 and k141_8_81) | -
L-histidine reversible transport via proton symport (periplasm) | H+ [periplasm] + L-Histidine [periplasm] => H+ [cytosol] + L-Histidine [cytosol] | several | - | k141_8_93 | -
Hypoxanthine transport in via proton symport (periplasm) | H+ [periplasm] + Hypoxanthine [periplasm] => H+ [cytosol] + Hypoxanthine [cytosol] | several | - | k141_31_31 | -
Hypoxanthine transport (periplasm) | Hypoxanthine [periplasm] <=> Hypoxanthine [cytosol] | several | - | k141_31_31 | -
L-idonate transport via proton symport, reversible (periplasm) | H+ [periplasm] + L-Idonate [periplasm] => H+ [cytosol] + L-Idonate [cytosol] | several | 3.6.3 | k141_25_44 | -
L-isoleucine transport via ABC system (periplasm) | ATP [cytosol] + H2O [cytosol] + L-Isoleucine [periplasm] => ADP [cytosol] + H+ [cytosol] + L-Isoleucine [cytosol] + Phosphate [cytosol] | several | - | (k141_16_173 and k141_16_95 and k141_16_97) or (k141_16_244 and k141_16_245 and k141_16_246 and k141_16_247) | -
L-leucine transport via ABC system (periplasm) | ATP [cytosol] + H2O [cytosol] + L-Leucine [periplasm] => ADP [cytosol] + H+ [cytosol] + L-Leucine [cytosol] + Phosphate [cytosol] | several | - | (k141_16_173 and k141_16_95 and k141_16_97) or (k141_16_244 and k141_16_245 and k141_16_246 and k141_16_247) or (k141_16_248 and k141_8_78 and k141_8_79 and k141_8_80 and k141_8_81) | -
L-lysine transport via ABC system (periplasm) | ATP [cytosol] + H2O [cytosol] + L-Lysine [periplasm] => ADP [cytosol] + H+ [cytosol] + L-Lysine [cytosol] + Phosphate [cytosol] | several | 3.6.3.21 | k141_16_215 or (k141_13_43 and k141_16_96) or (k141_16_174 and k141_16_97) or (k141_16_215 and k141_16_94) or (k141_16_94 and k141_32_104) or (k141_16_98 and k141_16_99) or (k141_16_215 and k141_16_216 and k141_16_96) or (k141_16_171 and k141_16_172 and k141_16_174 and k141_16_94) | -
L-lysine transport in via proton symport (periplasm) | H+ [periplasm] + L-Lysine [periplasm] => H+ [cytosol] + L-Lysine [cytosol] | several | - | k141_18_38 | -
Maltohexaose transport via ABC system (periplasm) | ATP [cytosol] + H2O [cytosol] + Maltohexaose [periplasm] => ADP [cytosol] + H+ [cytosol] + Maltohexaose [cytosol] + Phosphate [cytosol] | several | - | (k141_27_18 and k141_27_24 and k141_27_52) or (k141_27_24 and k141_27_52 and k141_5_15) | -
Maltose transport via ABC system (periplasm) | ATP [cytosol] + H2O [cytosol] + Maltose [periplasm] => ADP [cytosol] + H+ [cytosol] + Maltose [cytosol] + Phosphate [cytosol] | several | 3.6.3.19 | (k141_27_18 and k141_27_24 and k141_27_52) or (k141_27_24 and k141_27_52 and k141_5_15) | -
Maltose transport via PEP:Pyr PTS (periplasm) | Maltose [periplasm] + Phosphoenolpyruvate [cytosol] => Maltose 6'-phosphate [cytosol] + Pyruvate [cytosol] | several | - | k141_25_16 | -
D-mannose transport via PEP:Pyr PTS (periplasm) | D-Mannose [periplasm] + Phosphoenolpyruvate [cytosol] => D-Mannose 6-phosphate [cytosol] + Pyruvate [cytosol] | several | - | k141_25_16 | -
Methanol reversible transport via diffusion (periplasm) | Methanol [periplasm] <=> Methanol [cytosol] | several | - | none (spontaneous) | -
D-methionine transport via ABC system (periplasm) | ATP [cytosol] + H2O [cytosol] + D-Methionine [periplasm] => ADP [cytosol] + H+ [cytosol] + D-Methionine [cytosol] + Phosphate [cytosol] | several | - | (k141_21_28 and k141_21_29) or (k141_21_27 and k141_21_28 and k141_21_29) | -
L-methionine transport via ABC system (periplasm) | ATP [cytosol] + H2O [cytosol] + L-Methionine [periplasm] => ADP [cytosol] + H+ [cytosol] + L-Methionine [cytosol] + Phosphate [cytosol] | several | - | (k141_21_28 and k141_21_29) or (k141_16_173 and k141_16_95 and k141_16_97) or (k141_21_27 and k141_21_28 and k141_21_29) | -
Magnesium transport in via proton symport (periplasm) | H+ [periplasm] + Magnesium [periplasm] => H+ [cytosol] + Magnesium [cytosol] | several | - | k141_32_298 | -
S-methylmethionine permease (periplasm) | H+ [periplasm] + S-Methyl-L-methionine [periplasm] => H+ [cytosol] + S-Methyl-L-methionine [cytosol] | several | - | k141_18_38 | -
Nitrate transport via ABC system (periplasm) | ATP [cytosol] + H2O [cytosol] + Nitrate [periplasm] => ADP [cytosol] + H+ [cytosol] + Nitrate [cytosol] + Phosphate [cytosol] | several | 3.6.3.26 | k141_16_31 or k141_25_60 | -
Ornithine transport via ABC system (periplasm) | ATP [cytosol] + H2O [cytosol] + Ornithine [periplasm] => ADP [cytosol] + H+ [cytosol] + Ornithine [cytosol] + Phosphate [cytosol] | several | 3.6.3.21 | k141_16_215 or (k141_13_43 and k141_16_96) or (k141_16_215 and k141_16_94) or (k141_16_94 and k141_32_104) or (k141_16_215 and k141_16_216 and k141_16_96) or (k141_16_171 and k141_16_172 and k141_16_174 and k141_16_94) | -

Subsystem: Transport, Inner Membrane